One subsystem of Aliivibrio_sp_S50_bc45_testmultiplegenomes (TheMEMOLab/SalmonMicrobialGenomeAtlas_SMGA), a genome-scale metabolic model of an organism or community that the file does not name: 17 reactions and 28 genes.
The model file names no subsystems; reactions are grouped by the subsystem or pathway that their identifiers have in BiGG, VMH, KEGG or MetaCyc, so a group may be only a fragment of its pathway.

- ATP + Oxaloacetate → ADP + CO2 + Phosphoenolpyruvate in the cytosol. ATP oxaloacetate carboxy lyase transphosphorylatingphosphoenolpyruvate forming (EC 4.1.1.49), encoded by Aliivibrio_sp._S50_bc45__testmultiplegenomes.RAST.CDS.438.
- H+ + ADP + Phosphoenolpyruvate → ATP + Pyruvate in the cytosol. ATP pyruvate 2 O phosphotransferase (EC 2.7.1.40), encoded by Aliivibrio_sp._S50_bc45__testmultiplegenomes.RAST.CDS.3030 or Aliivibrio_sp._S50_bc45__testmultiplegenomes.RAST.CDS.214.
- H+ + Pyruvate + Thiamine diphosphate → CO2 + Hydroxy ethyl Thiamin diphosphate in the cytosol. pyruvate thiamin diphosphate acetaldehydetransferase decarboxylating (EC 1.2.4.1, 2.2.1.6, 4.1.1.1), encoded by ((Aliivibrio_sp._S50_bc45__testmultiplegenomes.RAST.CDS.217 or Aliivibrio_sp._S50_bc45__testmultiplegenomes.RAST.CDS.517) and (Aliivibrio_sp._S50_bc45__testmultiplegenomes.RAST.CDS.218 or Aliivibrio_sp._S50_bc45__testmultiplegenomes.RAST.CDS.516)) or Aliivibrio_sp._S50_bc45__testmultiplegenomes.RAST.CDS.934.
- Hydroxy ethyl Thiamin diphosphate + Lipoamide → Thiamine diphosphate + S-Acetyldihydrolipoamide in the cytosol. R03270 (EC 1.2.4.1), encoded by Aliivibrio_sp._S50_bc45__testmultiplegenomes.RAST.CDS.934.
- CoA + S-Acetyldihydrolipoamide → Acetyl-CoA + Dihydrolipoamide in the cytosol. acetyl CoA enzyme N6 dihydrolipoyllysine S acetyltransferase (EC 2.3.1.12), encoded by Aliivibrio_sp._S50_bc45__testmultiplegenomes.RAST.CDS.935.
- D-Glycerate 2-phosphate ⇌ H2O + Phosphoenolpyruvate in the cytosol. 2 phospho D glycerate hydro lyase phosphoenolpyruvate forming (EC 4.2.1.11), encoded by Aliivibrio_sp._S50_bc45__testmultiplegenomes.RAST.CDS.12.
- NAD+ + Ethanol ⇌ H+ + NADH + Acetaldehyde in the cytosol. ethanol NAD plus oxidoreductase (EC 1.1.1.1, 1.1.1.71), encoded by Aliivibrio_sp._S50_bc45__testmultiplegenomes.RAST.CDS.1655 or Aliivibrio_sp._S50_bc45__testmultiplegenomes.RAST.CDS.3663 or Aliivibrio_sp._S50_bc45__testmultiplegenomes.RAST.CDS.3660 or Aliivibrio_sp._S50_bc45__testmultiplegenomes.RAST.CDS.1469 or Aliivibrio_sp._S50_bc45__testmultiplegenomes.RAST.CDS.1742.
- H2O + NAD+ + Acetaldehyde → 2 H+ + NADH + Acetate in the cytosol. Acetaldehyde NAD plus oxidoreductase (EC 1.2.1.3, 1.2.1.5), encoded by Aliivibrio_sp._S50_bc45__testmultiplegenomes.RAST.CDS.2385 or Aliivibrio_sp._S50_bc45__testmultiplegenomes.RAST.CDS.1652.
- ATP + CoA + Acetate → H+ + Diphosphate + AMP + Acetyl-CoA in the cytosol. Acetate CoA ligase AMP forming (EC 6.2.1.1), encoded by Aliivibrio_sp._S50_bc45__testmultiplegenomes.RAST.CDS.336.
- H2O + NADP+ + Acetaldehyde → 2 H+ + NADPH + Acetate in the cytosol. Acetaldehyde NADP plus oxidoreductase (EC 1.2.1.3, 1.2.1.4, 1.2.1.5), encoded by Aliivibrio_sp._S50_bc45__testmultiplegenomes.RAST.CDS.1327 or Aliivibrio_sp._S50_bc45__testmultiplegenomes.RAST.CDS.1219.
- D-Glucose 1-phosphate ⇌ D-Glucose 6-phosphate in the cytosol. alpha D Glucose 1 phosphate 1 6 phosphomutase (EC 5.4.2.2, 5.4.2.5), encoded by Aliivibrio_sp._S50_bc45__testmultiplegenomes.RAST.CDS.1358.
- Glyceraldehyde 3-phosphate ⇌ Dihydroxyacetone phosphate in the cytosol. D glyceraldehyde 3 phosphate aldose ketose isomerase (EC 5.3.1.1), encoded by Aliivibrio_sp._S50_bc45__testmultiplegenomes.RAST.CDS.728.
- Phosphate + NAD+ + Glyceraldehyde 3-phosphate ⇌ H+ + NADH + 3-Phospho-D-glyceroyl phosphate in the cytosol. D glyceraldehyde 3 phosphate NAD plus oxidoreductase phosphorylating (EC 1.2.1.12, 1.2.1.59), encoded by Aliivibrio_sp._S50_bc45__testmultiplegenomes.RAST.CDS.1462 or Aliivibrio_sp._S50_bc45__testmultiplegenomes.RAST.CDS.322.
- ATP + 3-Phospho-D-glycerate ⇌ ADP + 3-Phospho-D-glyceroyl phosphate in the cytosol. ATP 3 phospho D glycerate 1 phosphotransferase (EC 2.7.2.3), encoded by Aliivibrio_sp._S50_bc45__testmultiplegenomes.RAST.CDS.80.
- D-Glycerate 2-phosphate ⇌ 3-Phospho-D-glycerate in the cytosol. 2 Phospho D glycerate 2 3 phosphomutase (EC 5.4.2.1, 5.4.2.11, 5.4.2.12), encoded by Aliivibrio_sp._S50_bc45__testmultiplegenomes.RAST.CDS.723.
- D-Glucose ⇌ glc_bD in the cytosol. D glucose 1 epimerase (EC 5.1.3.3), encoded by Aliivibrio_sp._S50_bc45__testmultiplegenomes.RAST.CDS.4101.
- Beta D glucose 6 phosphate ⇌ D-Fructose 6-phosphate in the cytosol. beta D Glucose 6 phosphate ketol isomerase (EC 5.3.1.9), encoded by Aliivibrio_sp._S50_bc45__testmultiplegenomes.RAST.CDS.822.

Subsystem: Glycolysis / Gluconeogenesis